Pathway: Vitamin B6 metabolism - Ralstonia pickettii 12D
KEGG pathway rpf00750
Organism: Ralstonia pickettii 12D (Prokaryotes > Bacteria > Betaproteobacteria > Ralstonia)
The steps and any description are KEGG's general ones. This genome's genes are matched to them by orthology.
Class: Metabolism > Metabolism of cofactors and vitamins

[Pyridoxal phosphate biosynthesis, erythrose-4P => pyridoxal-P (module M00124, partly present)]
(1) D-Erythrose 4-phosphate <=> 4-Phospho-D-erythronate. Reaction R01825. No gene is listed for this step.
(2) 4-Phospho-D-erythronate <=> 2-Oxo-3-hydroxy-4-phosphobutanoate. Reaction R04210. No gene is listed for this step.
(3) 2-Oxo-3-hydroxy-4-phosphobutanoate <=> O-Phospho-4-hydroxy-L-threonine. O-Phospho-4-hydroxy-L-threonine + 2-Oxoglutarate <=> 2-Oxo-3-hydroxy-4-phosphobutanoate + L-Glutamate (R05085, EC 2.6.1.52). Catalysed by phosphoserine aminotransferase: Rpic12D_0844.
(4) O-Phospho-4-hydroxy-L-threonine => 2-Amino-3-oxo-4-phosphonooxybutyrate. O-Phospho-4-hydroxy-L-threonine + NAD+ <=> 2-Amino-3-oxo-4-phosphonooxybutyrate + NADH + H+ (R05681, EC 1.1.1.262). Catalysed by 4-hydroxythreonine-4-phosphate dehydrogenase: Rpic12D_0408.
(5) 2-Amino-3-oxo-4-phosphonooxybutyrate => 3-Amino-2-oxopropyl phosphate. 2-Amino-3-oxo-4-phosphonooxybutyrate <=> 3-Amino-2-oxopropyl phosphate + CO2 (R07406, EC 1.1.1.262). Catalysed by 4-hydroxythreonine-4-phosphate dehydrogenase: Rpic12D_0408.
(6) 3-Amino-2-oxopropyl phosphate => Pyridoxine phosphate. 3-Amino-2-oxopropyl phosphate + 1-Deoxy-D-xylulose 5-phosphate <=> Pyridoxine phosphate + Orthophosphate + 2 H2O (R05838, EC 2.6.99.2). Catalysed by pyridoxine 5-phosphate synthase: Rpic12D_0996.
(7) Pyridoxine phosphate => Pyridoxal phosphate. Pyridoxine phosphate + Oxygen <=> Hydrogen peroxide + Pyridoxal phosphate (R00278, EC 1.4.3.5). Catalysed by pyridoxamine 5'-phosphate oxidase: Rpic12D_0787.

[Further reactions]
* O-Phospho-4-hydroxy-L-threonine => 4-Hydroxy-L-threonine. O-Phospho-4-hydroxy-L-threonine + H2O <=> 4-Hydroxy-L-threonine + Orthophosphate (R05086, EC 4.2.3.1). Catalysed by threonine synthase: Rpic12D_1264.
* Pyridoxine <=> Pyridoxal. Pyridoxine + NADP+ <=> Pyridoxal + NADPH + H+ (R01708, EC 1.1.1.65). Catalysed by pyridoxine 4-dehydrogenase: Rpic12D_3775.
* Pyridoxine <=> Pyridoxal. Pyridoxine + Oxygen <=> Pyridoxal + Hydrogen peroxide (R01711, EC 1.4.3.5). Catalysed by pyridoxamine 5'-phosphate oxidase: Rpic12D_0787.
* Pyridoxamine phosphate => Pyridoxal phosphate. Pyridoxamine phosphate + H2O + Oxygen <=> Pyridoxal phosphate + Ammonia + Hydrogen peroxide (R00277, EC 1.4.3.5). Catalysed by pyridoxamine 5'-phosphate oxidase: Rpic12D_0787.
* Pyridoxamine <=> Pyridoxal. Pyridoxamine + H2O + Oxygen <=> Pyridoxal + Ammonia + Hydrogen peroxide (R01710, EC 1.4.3.5). Catalysed by pyridoxamine 5'-phosphate oxidase: Rpic12D_0787.
